One subsystem of Path2Models BMID000000142623, a genome-scale metabolic model of Staphylococcus aureus subsp. aureus T0131: 24 reactions and 12 genes.
The model assigns no subsystems; reactions are grouped by the KEGG pathway of their KEGG reaction, so a group may be only a fragment of its pathway. Arrows are two-way because the pipeline did not curate directions.

1. R03898, EC 4.2.1.35
   H2O + citraconate(2-) <=> D-erythro-3-methylmalate(2-)  (intracellular)
   Genes: SAT0131_02212 or SAT0131_02213
   KEGG R03898

2. (2R,3S)-3-methylmalate:NAD+ oxidoreductase, EC 1.1.1.85, 1.1.1.n5
   NADH(2-) + CO(2) + 2-oxobutanoate <=> D-erythro-3-methylmalate(2-) + NAD(+)  (intracellular)
   Genes: SAT0131_02211
   KEGG R00994

3. 3-Isopropylmalate:NAD+ oxidoreductase, EC 1.1.1.85
   H(+) + NADH(2-) + (2S)-2-isopropyl-3-oxosuccinate(2-) <=> NAD(+) + (2R,3S)-3-isopropylmalate(2-)  (intracellular)
   Genes: SAT0131_02211
   KEGG R04426

4. 3-Isopropylmalate hydro-lyase, EC 4.2.1.33
   (2R,3S)-3-isopropylmalate(2-) <=> 2-isopropylmaleate(2-) + H2O  (intracellular)
   Genes: SAT0131_02212 or SAT0131_02213
   KEGG R04001

5. 2-Isopropylmalate hydro-lyase, EC 4.2.1.33
   (2S)-2-isopropylmalate(2-) <=> 2-isopropylmaleate(2-) + H2O  (intracellular)
   Genes: SAT0131_02212 or SAT0131_02213
   KEGG R03968

6. L-leucine:NAD+ oxidoreductase (deaminating), EC 1.4.1.9
   H(+) + NADH(2-) + NH4(+) + 4-methyl-2-oxopentanoate <=> L-leucine zwitterion + H2O + NAD(+)  (intracellular)
   Genes: SAT0131_00607
   KEGG R01088

7. L-Leucine:2-oxoglutarate aminotransferase, EC 2.6.1.42, 2.6.1.6, 2.6.1.67
   4-methyl-2-oxopentanoate + L-glutamate <=> L-leucine zwitterion + 2-oxoglutarate  (intracellular)
   Genes: SAT0131_00607
   KEGG R01090

8. L-Valine:2-oxoglutarate aminotransferase, EC 2.6.1.42, 2.6.1.6
   3-methyl-2-oxobutanoate + L-glutamate <=> L-valine zwitterion + 2-oxoglutarate  (intracellular)
   Genes: SAT0131_00607
   KEGG R01214

9. L-Isoleucine:2-oxoglutarate aminotransferase, EC 2.6.1.42, 2.6.1.67
   2-oxoglutarate + L-isoleucine zwitterion <=> (S)-3-methyl-2-oxovalerate + L-glutamate  (intracellular)
   Genes: SAT0131_00607
   KEGG R02199

10. (R)-2,3-Dihydroxy-3-methylpentanoate hydro-lyase, EC 4.2.1.9
   H2O + (S)-3-methyl-2-oxovalerate <=> (2R,3R)-2,3-dihydroxy-3-methylpentanoate  (intracellular)
   Genes: SAT0131_02206
   KEGG R05070

11. (R)-2,3-Dihydroxy-3-methylpentanoate:NADP+ oxidoreductase (isomerizing), EC 1.1.1.86
   H(+) + (R)-3-hydroxy-3-methyl-2-oxopentanoate + NADPH <=> (2R,3R)-2,3-dihydroxy-3-methylpentanoate + NADP(+)  (intracellular)
   Genes: SAT0131_02209
   KEGG R05068

12. (R)-2,3-Dihydroxy-3-methylbutanoate:NADP+ oxidoreductase (isomerizing), EC 1.1.1.86
   H(+) + 3-hydroxy-3-methyl-2-oxobutanoate + NADPH <=> NADP(+) + 2,3-dihydroxy-3-methylbutanoate  (intracellular)
   Genes: SAT0131_02209
   KEGG R04440

13. 2,3-Dihydroxy-3-methylbutanoate hydro-lyase, EC 4.2.1.9
   2,3-dihydroxy-3-methylbutanoate <=> H2O + 3-methyl-2-oxobutanoate  (intracellular)
   Genes: SAT0131_02206
   KEGG R01209, R04441

14. acetyl-CoA:3-methyl-2-oxobutanoate C-acetyltransferase (thioester-hydrolysing, carboxymethyl-forming), EC 2.3.3.13, 4.1.3.12
   H2O + acetyl-CoA(4-) + 3-methyl-2-oxobutanoate <=> H(+) + CoA + (2S)-2-isopropylmalate(2-)  (intracellular)
   Genes: SAT0131_02210
   KEGG R01213

15. L-Valine:pyruvate aminotransferase, EC 2.6.1.66
   3-methyl-2-oxobutanoate + L-alanine zwitterion <=> L-valine zwitterion + pyruvate  (intracellular)
   Genes: SAT0131_00607
   KEGG R01215

16. pyruvate:2-oxobutanoate acetaldehydetransferase (decarboxylating), EC 2.2.1.6, 4.1.3.18
   H(+) + 2-oxobutanoate + pyruvate <=> (S)-2-hydroxy-2-ethyl-3-oxobutanoate + CO(2)  (intracellular)
   Genes: SAT0131_02207 or SAT0131_02208 or SAT0131_02383
   KEGG R08648

17. (S)-2-Aceto-2-hydroxybutanoate:NADP+ oxidoreductase (isomerizing), EC 1.1.1.86, 5.4.99.3
   (S)-2-hydroxy-2-ethyl-3-oxobutanoate <=> (R)-3-hydroxy-3-methyl-2-oxopentanoate  (intracellular)
   Genes: SAT0131_02209
   KEGG R05069

18. pyruvate:pyruvate acetaldehydetransferase (decarboxylating), EC 2.2.1.6, 4.1.3.18
   H(+) + 2 pyruvate <=> CO(2) + 2-acetyllactate  (intracellular)
   Genes: SAT0131_02207 or SAT0131_02208 or SAT0131_02383
   KEGG R00006, R00226

19. 2-Acetolactate methylmutase, EC 1.1.1.86, 5.4.99.3
   3-hydroxy-3-methyl-2-oxobutanoate <=> 2-acetyllactate  (intracellular)
   Genes: SAT0131_02209
   KEGG R03052, R05071

20. R01652, EC 1.1.1.85
   H(+) + (2S)-2-isopropyl-3-oxosuccinate(2-) <=> CO(2) + 4-methyl-2-oxopentanoate  (intracellular)
   Genes: SAT0131_02211
   KEGG R01652

21. L-Valine:NAD+ oxidoreductase(deaminating), EC 1.4.1.23, 1.4.1.9
   H(+) + NADH(2-) + NH4(+) + 3-methyl-2-oxobutanoate <=> L-valine zwitterion + H2O + NAD(+)  (intracellular)
   Genes: SAT0131_00607
   KEGG R01434

22. L-Isoleucine:NAD+ oxidoreductase(deaminating), EC 1.4.1.9
   H2O + L-isoleucine zwitterion + NAD(+) <=> H(+) + NADH(2-) + NH4(+) + (S)-3-methyl-2-oxovalerate  (intracellular)
   Genes: SAT0131_00607
   KEGG R02196

23. L-threonine ammonia-lyase (2-oxobutanoate-forming), EC 4.3.1.19
   NH4(+) + 2-oxobutanoate <=> L-threonine zwitterion  (intracellular)
   Genes: SAT0131_01526 or SAT0131_02214
   KEGG R00996

24. (R)-2-Methylmalate hydro-lyase, EC 4.2.1.35
   H2O + citraconate(2-) <=> D-citramalate(2-)  (intracellular)
   Genes: SAT0131_02212 or SAT0131_02213
   KEGG R03896

Genes: SAT0131_01526, SAT0131_02214, SAT0131_00607, SAT0131_02212, SAT0131_02213, SAT0131_02211, SAT0131_02209, SAT0131_02210, SAT0131_02206, SAT0131_02207, SAT0131_02208, SAT0131_02383

Subsystem: Valine, leucine and isoleucine biosynthesis